One subsystem of 105841.0 (lanl/friendlyNets), a genome-scale metabolic model of Anaerostipes caccae: 13 reactions and 38 genes.
The model file names no subsystems; reactions are grouped by the subsystem or pathway that their identifiers have in BiGG, VMH, KEGG or MetaCyc, so a group may be only a fragment of its pathway.

1. ATP:D-ribose 5-phosphotransferase, EC 2.7.1.15
   ATP + D-Ribose → ADP + H+ + ribose-5-phosphate  (cytosol)
   Genes: UBS42323.1 or UBS41530.1 or UBS41216.1 or UBS41769.1 or UBS43759.1

2. D-ribose-5-phosphate aldose-ketose-isomerase, EC 5.3.1.6
   ribose-5-phosphate ⇌ D-Ribulose5-phosphate  (cytosol)
   Genes: UBS41167.1 or UBS43593.1 or UBS43005.1

3. D-Ribulose-5-phosphate 3-epimerase, EC 5.1.3.1
   D-Ribulose5-phosphate ⇌ D-Xylulose5-phosphate  (cytosol)
   Genes: UBS41556.1 or UBS43548.1 or UBS41305.1 or UBS43460.1 or UBS42029.1

4. Sedoheptulose-7-phosphate:D-glyceraldehyde-3-phosphate glycolaldehyde transferase, EC 2.2.1.1
   Glyceraldehyde3-phosphate + Sedoheptulose7-phosphate ⇌ ribose-5-phosphate + D-Xylulose5-phosphate  (cytosol)
   Genes: UBS41341.1 or UBS41528.1 or UBS41529.1 or UBS41342.1

5. ATP:D-ribose-5-phosphate diphosphotransferase, EC 2.7.6.1
   ATP + ribose-5-phosphate ⇌ AMP + H+ + PRPP  (cytosol)
   Genes: UBS44070.1

6. D-Ribose 1,5-phosphomutase, EC 5.4.2.2, 5.4.2.7
   Ribose 1-phosphate ⇌ ribose-5-phosphate  (cytosol)
   Genes: UBS42268.1

7. D-arabino-hex-3-ulose-6-phosphate formaldehyde-lyase (D-ribulose-5-phosphate-forming), EC 4.1.2.43
   Formaldehyde + D-Ribulose5-phosphate ⇌ D-arabino-6-Phospho-hex-3-ulose  (cytosol)
   Genes: UBS43715.1 or UBS42342.1 or UBS43571.1

8. ATP:2-dehydro-3-deoxy-D-gluconate 6-phosphotransferase, EC 2.7.1.178, 2.7.1.45
   2-keto-3-deoxygluconate + ATP → ADP + H+ + 2-Keto-3-deoxy-6-phosphogluconate  (cytosol)
   Genes: UBS41126.1 or UBS43889.1

9. 2-dehydro-3-deoxy-D-gluconate-6-phosphate D-glyceraldehyde-3-phosphate-lyase, EC 4.1.2.-, 4.1.2.14
   2-Keto-3-deoxy-6-phosphogluconate ⇌ Pyruvate + Glyceraldehyde3-phosphate  (cytosol)
   Genes: UBS41981.1 or UBS43890.1 or UBS41125.1

10. sedoheptulose-7-phosphate:D-glyceraldehyde-3-phosphate glyceronetransferase, EC 2.2.1.2
   Sedoheptulose7-phosphate + Glyceraldehyde3-phosphate ⇌ D-fructose-6-phosphate + D-Erythrose4-phosphate  (cytosol)
   Genes: UBS42329.1 or UBS44029.1 or UBS41397.1 or UBS41837.1 or UBS43454.1 or UBS41527.1

11. 2-deoxy-D-ribose-5-phosphate acetaldehyde-lyase (D-glyceraldehyde-3-phosphate-forming), EC 4.1.2.4
   deoxyribose-5-phosphate ⇌ Acetaldehyde + Glyceraldehyde3-phosphate  (cytosol)
   Genes: UBS41766.1 or UBS43240.1 or UBS44248.1 or UBS41215.1 or UBS41298.1

12. 2-Deoxy-D-ribose 1-phosphate 1,5-phosphomutase, EC 5.4.2.7
   deoxyribose-1-phosphate ⇌ deoxyribose-5-phosphate  (cytosol)
   Genes: UBS42268.1

13. Deoxyribokinase, EC 2.7.1.15
   ADP + H+ + deoxyribose-5-phosphate ⇌ Thyminose + ATP  (cytosol)
   Genes: UBS42323.1 or UBS41530.1 or UBS41216.1 or UBS41769.1 or UBS43759.1

Genes: UBS41981.1, UBS43890.1, UBS41125.1, UBS41167.1, UBS43593.1, UBS43005.1, UBS42323.1, UBS41530.1, UBS41216.1, UBS41769.1, UBS43759.1, UBS41126.1, UBS43889.1, UBS41556.1, UBS43548.1, UBS41305.1, UBS43460.1, UBS42029.1, UBS43715.1, UBS42342.1, UBS43571.1, UBS42329.1, UBS44029.1, UBS41397.1, UBS41837.1, UBS43454.1, UBS41527.1, UBS42268.1, UBS41766.1, UBS43240.1, UBS44248.1, UBS41215.1, UBS41298.1, UBS44070.1, UBS41341.1, UBS41528.1, UBS41529.1, UBS41342.1

Subsystem: Pentose phosphate pathway